Path2Models BMID000000142350: Sulfur metabolism
Organism: Megamonas hypermegale ART12/1
3 reactions and 3 genes.
The model assigns no subsystems; reactions are grouped by the KEGG pathway of their KEGG reaction, so a group may be only a fragment of its pathway. Arrows are two-way because the pipeline did not curate directions.

1. O3-acetyl-L-serine:hydrogen-sulfide 2-amino-2-carboxyethyltransferase, EC 2.5.1.47, 2.5.1.49, 2.5.1.65, 4.2.99.8
   acetate + L-cysteine zwitterion <-> O-acetyl-L-serine zwitterion + hydrogen sulfide  (intracellular)
   Genes: MHY_18150

2. acetyl-CoA:L-serine O-acetyltransferase, EC 2.3.1.30
   CoA + O-acetyl-L-serine zwitterion <-> acetyl-CoA(4-) + L-serine  (intracellular)
   Genes: MHY_25030

3. Succinyl-CoA:L-homoserine O-succinyltransferase, EC 2.3.1.46
   CoA + O-succinyl-L-homoserinate(1-) <-> L-homoserine zwitterion + succinyl-CoA(5-)  (intracellular)
   Genes: MHY_06290